Pathway: Terpenoid backbone biosynthesis - Vibrio cholerae O1 IEC224
KEGG pathway vci00900
Organism: Vibrio cholerae O1 IEC224 (Prokaryotes > Bacteria > other Gammaproteobacteria > Vibrio)
Projected from a reference pathway through KEGG orthologs, so not all of it need apply to this organism.
Class: Metabolism > Metabolism of terpenoids and polyketides

Terpenoids, also known as isoprenoids, are a large class of natural products consisting of isoprene (C5) units. There are two biosynthetic pathways, the mevalonate pathway and the non-mevalonate pathway or the MEP/DOXP pathway, for the terpenoid building blocks: isopentenyl diphosphate (IPP) and dimethylallyl diphosphate (DMAPP). The action of prenyltransferases then generates higher-order building blocks: geranyl diphosphate (GPP), farsenyl diphosphate (FPP), and geranylgeranyl diphosphate (GGPP), which are the precursors of monoterpenoids (C10), sesquiterpenoids (C15), and diterpenoids (C20), respectively. Condensation of these building blocks gives rise to the precursors of sterols (C30) and carotenoids (C40). The MEP/DOXP pathway is absent in higher animals and fungi, but in green plants the MEP/DOXP and mevalonate pathways co-exist in separate cellular compartments. The MEP/DOXP pathway, operating in the plastids, is responsible for the formation of essential oil monoterpenes and linalyl acetate, some sesquiterpenes, diterpenes, and carotenoids and phytol. The mevalonate pathway, operating in the cytosol, gives rise to triterpenes, sterols, and most sesquiterpenes.

C5 isoprenoid biosynthesis, non-mevalonate pathway (module M00096, partly present)
1. D-Glyceraldehyde 3-phosphate + Pyruvate <=> 1-Deoxy-D-xylulose 5-phosphate. Pyruvate + D-Glyceraldehyde 3-phosphate <=> 1-Deoxy-D-xylulose 5-phosphate + CO2 (R05636, EC 2.2.1.7). Catalysed by 1-deoxy-D-xylulose-5-phosphate synthase: O3Y_04130.
2. 1-Deoxy-D-xylulose 5-phosphate => 2-C-Methyl-D-erythritol 4-phosphate. 2-C-Methyl-D-erythritol 4-phosphate + NADP+ <=> 1-Deoxy-D-xylulose 5-phosphate + NADPH + H+ (R05688, EC 1.1.1.267). Catalysed by 1-deoxy-D-xylulose-5-phosphate reductoisomerase: O3Y_10845.
3. 2-C-Methyl-D-erythritol 4-phosphate => 4-(Cytidine 5'-diphospho)-2-C-methyl-D-erythritol. 2-C-Methyl-D-erythritol 4-phosphate + CTP <=> 4-(Cytidine 5'-diphospho)-2-C-methyl-D-erythritol + Diphosphate (R05633, EC 2.7.7.60). Catalysed by 2-C-methyl-D-erythritol 4-phosphate cytidylyltransferase: ispD (O3Y_02495).
4. 4-(Cytidine 5'-diphospho)-2-C-methyl-D-erythritol => 2-Phospho-4-(cytidine 5'-diphospho)-2-C-methyl-D-erythritol. 4-(Cytidine 5'-diphospho)-2-C-methyl-D-erythritol + ATP <=> 2-Phospho-4-(cytidine 5'-diphospho)-2-C-methyl-D-erythritol + ADP (R05634, EC 2.7.1.148). Catalysed by 4-diphosphocytidyl-2-C-methyl-D-erythritol kinase: ipk (O3Y_10500).
5. 2-Phospho-4-(cytidine 5'-diphospho)-2-C-methyl-D-erythritol => 2-C-Methyl-D-erythritol 2,4-cyclodiphosphate. 2-Phospho-4-(cytidine 5'-diphospho)-2-C-methyl-D-erythritol <=> 2-C-Methyl-D-erythritol 2,4-cyclodiphosphate + CMP (R05637, EC 4.6.1.12). Catalysed by 2-C-methyl-D-erythritol 2,4-cyclodiphosphate synthase: ispF (O3Y_02500).
6. 2-C-Methyl-D-erythritol 2,4-cyclodiphosphate => 1-Hydroxy-2-methyl-2-butenyl 4-diphosphate. 2-C-Methyl-D-erythritol 2,4-cyclodiphosphate + 2 Reduced ferredoxin <=> 1-Hydroxy-2-methyl-2-butenyl 4-diphosphate + H2O + 2 Oxidized ferredoxin (R08689, EC 1.17.7.1). Catalysed by (E)-4-hydroxy-3-methylbut-2-enyl-diphosphate synthase: ispG (O3Y_03530). Alternatively: 1-Hydroxy-2-methyl-2-butenyl 4-diphosphate + H2O + Oxidized flavodoxin <=> 2-C-Methyl-D-erythritol 2,4-cyclodiphosphate + Reduced flavodoxin (R10859, EC 1.17.7.3). Catalysed by (E)-4-hydroxy-3-methylbut-2-enyl-diphosphate synthase: ispG.
7. 1-Hydroxy-2-methyl-2-butenyl 4-diphosphate => Isopentenyl diphosphate. 1-Hydroxy-2-methyl-2-butenyl 4-diphosphate + 2 Reduced ferredoxin + 2 H+ <=> Isopentenyl diphosphate + 2 Oxidized ferredoxin + H2O (R05884, EC 1.17.7.4). Catalysed by 4-hydroxy-3-methylbut-2-en-1-yl diphosphate reductase: ispH (O3Y_03205).
8. Isopentenyl diphosphate <=> Dimethylallyl diphosphate. Reaction R01123. No gene is listed for this step.

C10-C20 isoprenoid biosynthesis, bacteria (module M00364, partly present)
1. Dimethylallyl diphosphate + Isopentenyl diphosphate => Geranyl diphosphate. Dimethylallyl diphosphate + Isopentenyl diphosphate <=> Diphosphate + Geranyl diphosphate (R01658, EC 2.5.1.1). Catalysed by farnesyl diphosphate synthase: O3Y_04135.
2. Geranyl diphosphate + Isopentenyl diphosphate => trans,trans-Farnesyl diphosphate. Geranyl diphosphate + Isopentenyl diphosphate <=> Diphosphate + trans,trans-Farnesyl diphosphate (R02003, EC 2.5.1.10). Catalysed by farnesyl diphosphate synthase: O3Y_04135.
3. trans,trans-Farnesyl diphosphate + Isopentenyl diphosphate => Geranylgeranyl diphosphate. Reaction R02061. No gene is listed for this step.

Further reactions
Acetyl-CoA <=> Acetoacetyl-CoA. 2 Acetyl-CoA <=> CoA + Acetoacetyl-CoA (R00238, EC 2.3.1.9). Catalysed by acetyl-CoA C-acetyltransferase: O3Y_16768.
(S)-3-Hydroxy-3-methylglutaryl-CoA => (R)-Mevalonate. (R)-Mevalonate + CoA + 2 NADP+ <=> (S)-3-Hydroxy-3-methylglutaryl-CoA + 2 NADPH + 2 H+ (R02082, EC 1.1.1.34). Catalysed by hydroxymethylglutaryl-CoA reductase (NADPH): O3Y_16913.
trans-Anhydromevalonate 5-phosphate => Isopentenyl phosphate. trans-Anhydromevalonate 5-phosphate <=> Isopentenyl phosphate + CO2 (R12895, EC 4.1.1.126). Catalysed by flavin prenyltransferase: O3Y_12165.
1-Hydroxy-2-methyl-2-butenyl 4-diphosphate => Dimethylallyl diphosphate. Dimethylallyl diphosphate + 2 Oxidized ferredoxin + H2O <=> 1-Hydroxy-2-methyl-2-butenyl 4-diphosphate + 2 Reduced ferredoxin + 2 H+ (R08210, EC 1.17.7.4). Catalysed by 4-hydroxy-3-methylbut-2-en-1-yl diphosphate reductase: ispH.
trans,trans-Farnesyl diphosphate => di-trans,poly-cis-Undecaprenyl diphosphate. trans,trans-Farnesyl diphosphate + 8 Isopentenyl diphosphate <=> di-trans,poly-cis-Undecaprenyl diphosphate + 8 Diphosphate (R06447, EC 2.5.1.31). Catalysed by undecaprenyl diphosphate synthase: O3Y_10855.
trans,trans-Farnesyl diphosphate => all-trans-Octaprenyl diphosphate. trans,trans-Farnesyl diphosphate + 5 Isopentenyl diphosphate <=> all-trans-Octaprenyl diphosphate + 5 Diphosphate (R09248, EC 2.5.1.90). Catalysed by octaprenyl-diphosphate synthase: O3Y_02010.
